A KEGG organism pathway
Organism: Burkholderia thailandensis MSMB59 (Prokaryotes > Bacteria > Betaproteobacteria > Burkholderia)
Projected from a reference pathway through KEGG orthologs, so not all of it need apply to this organism.
Only part of this genome's gene assignments is listed here.

[Reaction sequence 1]
1) Phosphatidylethanolamine => Phosphatidyl-N-methylethanolamine. S-Adenosyl-L-methionine + Phosphatidylethanolamine <=> S-Adenosyl-L-homocysteine + Phosphatidyl-N-methylethanolamine (R02056, EC 2.1.1.17). Catalysed by phosphatidylethanolamine/phosphatidyl-N-methylethanolamine N-methyltransferase: BTHA_1414.
2) Phosphatidyl-N-methylethanolamine => Phosphatidyl-N-dimethylethanolamine. S-Adenosyl-L-methionine + Phosphatidyl-N-methylethanolamine <=> S-Adenosyl-L-homocysteine + Phosphatidyl-N-dimethylethanolamine (R03424, EC 2.1.1.71). Catalysed by phosphatidylethanolamine/phosphatidyl-N-methylethanolamine N-methyltransferase: BTHA_1414.
3) Phosphatidyl-N-dimethylethanolamine => Phosphatidylcholine. S-Adenosyl-L-methionine + Phosphatidyl-N-dimethylethanolamine <=> S-Adenosyl-L-homocysteine + Phosphatidylcholine (R01320, EC 2.1.1.71). Catalysed by phosphatidylethanolamine/phosphatidyl-N-methylethanolamine N-methyltransferase: BTHA_1414.

[Reaction sequence 2]
1) Phosphatidate => CDP-diacylglycerol. CTP + Phosphatidate <=> Diphosphate + CDP-diacylglycerol (R01799, EC 2.7.7.41). Catalysed by phosphatidate cytidylyltransferase: BTHA_1871.
2) CDP-diacylglycerol => Phosphatidylserine. CDP-diacylglycerol + L-Serine <=> CMP + Phosphatidylserine (R01800, EC 2.7.8.8). Catalysed by CDP-diacylglycerol---serine O-phosphatidyltransferase: pssA (BTHA_2862).
3) Phosphatidylserine => Phosphatidylethanolamine. Phosphatidylserine <=> Phosphatidylethanolamine + CO2 (R02055, EC 4.1.1.65). Catalysed by phosphatidylserine decarboxylase: BTHA_2863.

[Further reactions]
  1,2-Diacyl-sn-glycerol => Phosphatidate. ATP + 1,2-Diacyl-sn-glycerol <=> ADP + Phosphatidate (R02240, EC 2.7.1.107). Catalysed by diacylglycerol kinase (ATP): BTHA_2873.
  Phosphatidylcholine => Choline phosphate + 1,2-Diacyl-sn-glycerol. Phosphatidylcholine + H2O <=> 1,2-Diacyl-sn-glycerol + Choline phosphate (R01312, EC 3.1.4.3). Catalysed by phospholipase C: BTHA_115, BTHA_4042, BTHA_5012.
  sn-Glycero-3-phosphocholine => sn-Glycerol 3-phosphate + Choline. sn-Glycero-3-phosphocholine + H2O <=> Choline + sn-Glycerol 3-phosphate (R01030, EC 3.1.4.46). Catalysed by glycerophosphoryl diester phosphodiesterase: BTHA_1209, ugpQ (BTHA_728).
  sn-Glycerol 3-phosphate <=> Glycerone phosphate. sn-Glycerol 3-phosphate + NAD+ <=> Glycerone phosphate + NADH + H+ (R00842, EC 1.1.1.94). Catalysed by glycerol-3-phosphate dehydrogenase (NAD(P)+): BTHA_13.
  sn-Glycerol 3-phosphate <=> Glycerone phosphate. sn-Glycerol 3-phosphate + NADP+ <=> Glycerone phosphate + NADPH + H+ (R00844, EC 1.1.1.94). Catalysed by glycerol-3-phosphate dehydrogenase (NAD(P)+): BTHA_13.
  sn-Glycerol 3-phosphate <=> Glycerone phosphate. sn-Glycerol 3-phosphate + FAD <=> Glycerone phosphate + FADH2 (R00848, EC 1.1.5.3). Catalysed by glycerol-3-phosphate dehydrogenase: BTHA_3384.
  sn-Glycerol 3-phosphate => 1-Acyl-sn-glycerol 3-phosphate. Acyl phosphate + sn-Glycerol 3-phosphate <=> 1-Acyl-sn-glycerol 3-phosphate + Orthophosphate (R12241, EC 2.3.1.275). Catalysed by acyl phosphate:glycerol-3-phosphate acyltransferase: plsY (BTHA_3192).
  Phosphatidylethanolamine => Ethanolamine phosphate + 1,2-Diacyl-sn-glycerol. Phosphatidylethanolamine + H2O <=> 1,2-Diacyl-sn-glycerol + Ethanolamine phosphate (R02052, EC 3.1.4.3). Catalysed by phospholipase C: BTHA_115, BTHA_4042, BTHA_5012.
  Ethanolamine <=> Acetaldehyde. Ethanolamine <=> Acetaldehyde + Ammonia (R00749, EC 4.3.1.7). Catalysed by ethanolamine ammonia-lyase large subunit: BTHA_357; ethanolamine ammonia-lyase small subunit: BTHA_356.
  sn-Glycero-3-phosphoethanolamine => Ethanolamine + sn-Glycerol 3-phosphate. sn-Glycero-3-phosphoethanolamine + H2O <=> Ethanolamine + sn-Glycerol 3-phosphate (R01470, EC 3.1.4.46). Catalysed by glycerophosphoryl diester phosphodiesterase: BTHA_1209, ugpQ.
  CDP-diacylglycerol => Phosphatidylglycerophosphate. CDP-diacylglycerol + sn-Glycerol 3-phosphate <=> CMP + Phosphatidylglycerophosphate (R01801, EC 2.7.8.5). Catalysed by CDP-diacylglycerol---glycerol-3-phosphate 3-phosphatidyltransferase: pgsA (BTHA_1525).
  Phosphatidylglycerophosphate => Phosphatidylglycerol. Phosphatidylglycerophosphate + H2O <=> Phosphatidylglycerol + Orthophosphate (R02029, EC 3.1.3.27). Catalysed by phosphatidylglycerophosphatase A: BTHA_972.
  Phosphatidylglycerol => 1,2-Diacyl-sn-glycerol + 1,2-Diacyl-sn-glycerol. Phosphatidylglycerol + H2O <=> 1,2-Diacyl-sn-glycerol + sn-Glycerol 3-phosphate (R02027, EC 3.1.4.3). Catalysed by phospholipase C: BTHA_115, BTHA_4042, BTHA_5012.
  Phosphatidylglycerol => Cardiolipin. 2 Phosphatidylglycerol <=> Cardiolipin + Glycerol (R07390, EC 2.7.8.-). Catalysed by cardiolipin synthase A/B: cls (BTHA_1851), BTHA_3420.
  Phosphatidylglycerol => Cardiolipin. Phosphatidylglycerol + Phosphatidylethanolamine <=> Cardiolipin + Ethanolamine (R11062, EC 2.7.8.-). Catalysed by cardiolipin synthase C: BTHA_4599.

Name of this pathway: Glycerophospholipid metabolism - Burkholderia thailandensis MSMB59
KEGG pathway btv00564
Class: Metabolism > Lipid metabolism

[Modules complete in this genome]
  Phosphatidylcholine (PC) biosynthesis, PE => PC (M00091)
  Phosphatidylethanolamine (PE) biosynthesis, PA => PS => PE (M00093)
